One subsystem of BiGGr 562_20517, a genome-scale metabolic model of Escherichia coli (genome 562.20517): 12 reactions and 13 genes.

reaction | equation | compartment | EC | gene rule | PMID
glucose 6-phosphate dehydrogenase | D-glucopyranose 6-phosphate(2-) + NADP(3-) ⇌ 6-O-phosphonato-D-glucono-1,5-lactone(2-) + hydron + NADPH(4-) | cytosol | 1.1.1.363, 1.1.1.49 | EMLEAOCG_01267 | -
6-phosphogluconolactonase | 6-O-phosphonato-D-glucono-1,5-lactone(2-) + H2O → 6-phosphonatooxy-D-gluconate + hydron | cytosol | 3.1.1.31 | EMLEAOCG_02758 | -
6-phosphogluconate dehydratase | 6-phosphonatooxy-D-gluconate → 2-dehydro-3-deoxy-6-phosphonato-D-gluconate(3-) + H2O | cytosol | 4.2.1.12 | EMLEAOCG_01268 | -
2-dehydro-3-deoxy-phosphogluconate aldolase | 2-dehydro-3-deoxy-6-phosphonato-D-gluconate(3-) → glyceraldehyde 3-phosphate(2-) + pyruvate | cytosol | 4.1.2.14, 4.1.2.55 | EMLEAOCG_01269 | -
transaldolase | glyceraldehyde 3-phosphate(2-) + sedoheptulose 7-phosphate(2-) ⇌ D-erythrose 4-phosphate(2-) + beta-D-fructofuranose 6-phosphate(2-) | cytosol | 2.2.1.2 | EMLEAOCG_03490 or EMLEAOCG_00551 | -
Sedoheptulose 1,7-bisphosphate D-glyceraldehyde-3-phosphate-lyase | sedoheptulose 1,7-bisphosphate(4-) ⇌ glycerone phosphate(2-) + D-erythrose 4-phosphate(2-) | cytosol | 4.1.2, 4.1.2.13 | EMLEAOCG_05237 | -
transketolase | D-erythrose 4-phosphate(2-) + D-xylulose 5-phosphate(2-) ⇌ beta-D-fructofuranose 6-phosphate(2-) + glyceraldehyde 3-phosphate(2-) | cytosol | 2.2.1.1 | EMLEAOCG_05223 or EMLEAOCG_00550 | -
transketolase | D-ribofuranose 5-phosphate(2-) + D-xylulose 5-phosphate(2-) ⇌ glyceraldehyde 3-phosphate(2-) + sedoheptulose 7-phosphate(2-) | cytosol | 2.2.1.1 | EMLEAOCG_05223 or EMLEAOCG_00550 | -
phosphofructokinase (s7p) | ATP(4-) + sedoheptulose 7-phosphate(2-) → ADP(3-) + hydron + sedoheptulose 1,7-bisphosphate(4-) | cytosol | 2.7.1, 2.7.1.11 | EMLEAOCG_04062 | -
phosphogluconate dehydrogenase | 6-phosphonatooxy-D-gluconate + NADP(3-) → CO2 + NADPH(4-) + D-ribulose 5-phosphate(2-) | cytosol | 1.1.1.351, 1.1.1.44 | EMLEAOCG_00988 | -
ribulose 5-phosphate 3-epimerase | D-ribulose 5-phosphate(2-) ⇌ D-xylulose 5-phosphate(2-) | cytosol | 5.1.3.1 | EMLEAOCG_04697 | -
ribose-5-phosphate isomerase | D-ribofuranose 5-phosphate(2-) ⇌ D-ribulose 5-phosphate(2-) | cytosol | 5.3.1.6 | EMLEAOCG_00094 | -

Subsystem: Pentose Phosphate Pathway